Cardiolipin Biosynthesis CL(a-13:0/i-16:0/i-13:0/i-15:0) (SMP0046679, PW047585)

Organism: Homo sapiens
Category: Disease

Description:
Cardiolipin (CL) is an important component of the inner mitochondrial membrane where it constitutes about 20% of the total lipid composition. It is essential for the optimal function of numerous enzymes that are involved in mitochondrial energy metabolism. (Wikipedia) Cardiolipin biosynthesis occurs mainly in the mitochondria, but there also exists an alternative synthesis route for CDP-diacylglycerol that takes place in the endoplasmic reticulum. This second route may supplement this pathway. All membrane-localized enzymes are coloured dark green in the image. First, dihydroxyacetone phosphate (or glycerone phosphate) from glycolysis is used by the cytosolic enzyme glycerol-3-phosphate dehydrogenase [NAD(+)] to synthesize sn-glycerol 3-phosphate. Second, the mitochondrial outer membrane enzyme glycerol-3-phosphate acyltransferase esterifies an acyl-group to the sn-1 position of sn-glycerol 3-phosphate to form 1-acyl-sn-glycerol 3-phosphate (lysophosphatidic acid or LPA). Third, the enzyme 1-acyl-sn-glycerol-3-phosphate acyltransferase converts LPA into phosphatidic acid (PA or 1,2-diacyl-sn-glycerol 3-phosphate) by esterifying an acyl-group to the sn-2 position of the glycerol backbone. PA is then transferred to the inner mitochondrial membrane to continue cardiolipin synthesis. Fourth, magnesium-dependent phosphatidate cytidylyltransferase catalyzes the conversion of PA into CDP-diacylglycerol. Fifth, CDP-diacylglycerol--glycerol-3-phosphate 3-phosphatidyltransferase synthesizes phosphatidylglycerophosphate (PGP). Sixth, phosphatidylglycerophosphatase and protein-tyrosine phosphatase dephosphorylates PGP to form phosphatidylglycerol (PG). Last, cardiolipin synthase catalyzes the synthesis of cardiolipin by transferring a phosphatidyl group from a second CDP-diacylglycerol to PG. It requires a divalent metal cation cofactor. Newly synthesized cardiolipins undergo remodeling, a process carried out by the enzyme tafazzin. A mutated tafazzin gene disrupts this post-synthetic remodeling and causes Barth syndrome (BTHS), an X-linked human disease (PMID: 16973164). BTHS patients seem to lack acyl specificity and consequently, many potential cardiolipin species can exist (PMID: 16226238).

Proteins:
Phosphatidate cytidylyltransferase 2 (CDS2, O95674); Cardiolipin synthase (CRLS1, Q9UJA2); CDP-diacylglycerol--glycerol-3-phosphate 3-phosphatidyltransferase, mitochondrial (PGS1, Q32NB8); Glycerol-3-phosphate acyltransferase 1, mitochondrial (GPAM, Q9HCL2); Glycerol-3-phosphate dehydrogenase [NAD(+)], cytoplasmic (GPD1, P21695); Phosphatidylglycerophosphatase and protein-tyrosine phosphatase 1 (PTPMT1, Q8WUK0); 1-acyl-sn-glycerol-3-phosphate acyltransferase epsilon (AGPAT5, Q9NUQ2)

Metabolites:
Anteisotridecanoyl-CoA; CDP-DG(a-13:0/i-16:0); CDP-DG(i-13:0/i-15:0); CL(a-13:0/i-16:0/i-13:0/i-15:0); Coenzyme A; Cytidine monophosphate; Cytidine triphosphate; Dihydroxyacetone phosphate; Glycerol 3-phosphate; Hydrogen Ion; Isohexadecanoyl-CoA; LPA(a-13:0/0:0); NAD; NADH; PA(a-13:0/i-16:0); PG(a-13:0/i-16:0); PGP(a-13:0/i-16:0); Phosphate; Pyrophosphate; Water

Reactions:
1. NADH + Dihydroxyacetone phosphate + Hydrogen Ion => NAD + Glycerol 3-phosphate; catalysed by Glycerol-3-phosphate dehydrogenase [NAD(+)], cytoplasmic (GPD1)
2. Anteisotridecanoyl-CoA + Glycerol 3-phosphate => Coenzyme A + LPA(a-13:0/0:0); catalysed by Glycerol-3-phosphate acyltransferase 1, mitochondrial (GPAM)
3. Isohexadecanoyl-CoA + LPA(a-13:0/0:0) => Coenzyme A + PA(a-13:0/i-16:0); catalysed by 1-acyl-sn-glycerol-3-phosphate acyltransferase epsilon (AGPAT5)
4. Cytidine triphosphate + PA(a-13:0/i-16:0) => CDP-DG(a-13:0/i-16:0) + Pyrophosphate; catalysed by Phosphatidate cytidylyltransferase 2 (CDS2); EC 2.7.7.41
5. CDP-DG(a-13:0/i-16:0) + Glycerol 3-phosphate => Cytidine monophosphate + PGP(a-13:0/i-16:0); catalysed by CDP-diacylglycerol--glycerol-3-phosphate 3-phosphatidyltransferase, mitochondrial (PGS1); EC 2.7.8.5
6. Water + PGP(a-13:0/i-16:0) => Phosphate + PG(a-13:0/i-16:0); catalysed by Phosphatidylglycerophosphatase and protein-tyrosine phosphatase 1 (PTPMT1)
7. CDP-DG(i-13:0/i-15:0) + PG(a-13:0/i-16:0) => Cytidine monophosphate + CL(a-13:0/i-16:0/i-13:0/i-15:0); catalysed by Cardiolipin synthase (CRLS1)

Linked pathways:
Glycolysis via Dihydroxyacetone phosphate

References:
PMID 16678169, PMID 21173190, PMID 22409430, PMID 18238778, PMID 16460752, PMID 24549054, PMID 7772607, PMID 14702039, PMID 17974005